Cardiolipin Biosynthesis CL(16:0/a-17:0/21:0/22:0) (SMP0208377)

Organism: Homo sapiens
Category: Metabolite Pathway / Metabolic

Description:
Cardiolipin (CL) is an important component of the inner mitochondrial membrane where it constitutes about 20% of the total lipid composition. It is essential for the optimal function of numerous enzymes that are involved in mitochondrial energy metabolism (Wikipedia). Cardiolipin biosynthesis occurs mainly in the mitochondria, but there also exists an alternative synthesis route for CDP-diacylglycerol that takes place in the endoplasmic reticulum. This second route may supplement this pathway. All membrane-localized enzymes are coloured dark green in the image. First, dihydroxyacetone phosphate (or glycerone phosphate) from glycolysis is used by the cytosolic enzyme glycerol-3-phosphate dehydrogenase [NAD(+)] to synthesize sn-glycerol 3-phosphate. Second, the mitochondrial outer membrane enzyme glycerol-3-phosphate acyltransferase esterifies an acyl-group to the sn-1 position of sn-glycerol 3-phosphate to form 1-acyl-sn-glycerol 3-phosphate (lysophosphatidic acid or LPA). Third, the enzyme 1-acyl-sn-glycerol-3-phosphate acyltransferase converts LPA into phosphatidic acid (PA or 1,2-diacyl-sn-glycerol 3-phosphate) by esterifying an acyl-group to the sn-2 position of the glycerol backbone. PA is then transferred to the inner mitochondrial membrane to continue cardiolipin synthesis. Fourth, magnesium-dependent phosphatidate cytidylyltransferase catalyzes the conversion of PA into CDP-diacylglycerol. Fifth, CDP-diacylglycerol--glycerol-3-phosphate 3-phosphatidyltransferase synthesizes phosphatidylglycerophosphate (PGP). Sixth, phosphatidylglycerophosphatase and protein-tyrosine phosphatase dephosphorylates PGP to form phosphatidylglycerol (PG). Last, cardiolipin synthase catalyzes the synthesis of cardiolipin by transferring a phosphatidyl group from a second CDP-diacylglycerol to PG. It requires a divalent metal cation cofactor.

References:
PMID 16678169, PMID 21173190, PMID 22409430, PMID 16460752, PMID 24549054, PMID 7772607, PMID 14702039, PMID 17974005